Murein Recycling in an organism or community that the file does not name
Subsystem of AP024503 (sDiegoMart/coralme), a genome-scale metabolic model of an organism or community that the file does not name. It holds 22 reactions and 15 genes.
The model file names no subsystems; reactions are grouped by the subsystem or pathway that their identifiers have in BiGG, VMH, KEGG or MetaCyc, so a group may be only a fragment of its pathway.

- H2O + N-Acetyl-D-glucosamine(anhydrous)N-Acetylmuramyl-tripeptide => L-alanine-D-glutamate-meso-2,6-diaminoheptanedioate + N-Acetyl-D-glucosamine(anhydrous)N-Acetylmuramic acid in the cytosol. N-Acetyl-D-glucosamine(anhydrous)N-Acetylmuramyl-tripeptide amidase, encoded by G_PA14_58670.
- ATP + L-alanine-D-glutamate-meso-2,6-diaminoheptanedioate + UDP-N-acetylmuramate => ADP + Phosphate + H+ + UDP-N-acetylmuramoyl-L-alanyl-D-gamma-glutamyl-meso-2,6-diaminopimelate in the cytosol. UDP-N-acetylmuramate:L-alanyl-gamma-D-glutamyl-meso-diaminopimelate ligase (EC 6.3.2.-), encoded by G_PA14_11845.
- H2O + N-Acetyl-D-glucosamine(anhydrous)N-Acetylmuramic acid => N-Acetyl-D-glucosamine + 1,6-anhydrous-N-Acetylmuramate in the cytosol. N-Acetyl-D-glucosamine(anhydrous)N-Acetylmuramyl beta -1,4-N-acetylglucosaminidase (EC 3.2.1.52), encoded by G_PA14_25195.
- ATP + H2O + 1,6-anhydrous-N-Acetylmuramate => ADP + H+ + N-acetylmuramate 6-phosphate in the cytosol. 1,6-anhydrous-N-Acetylmuramate kinase (EC 2.7.1.170), encoded by G_PA14_08520.
- H2O + N-Acetyl-D-glucosamine(anhydrous)N-Acetylmuramyl-tripeptide => N-Acetyl-D-glucosamine + 1,6-anhydrous-N-Acetylmuramyl-tripeptide in the cytosol. N-Acetyl-D-glucosamine(anhydrous)N-Acetylmuramyl-tripeptide beta -1,4-N-acetylglucosaminidase (EC 3.2.1.52), encoded by G_PA14_25195.
- H2O + 1,6-anhydrous-N-Acetylmuramyl-tripeptide => L-alanine-D-glutamate-meso-2,6-diaminoheptanedioate + 1,6-anhydrous-N-Acetylmuramate in the cytosol. Anhydrous-N-Acetylmuramyl-tripeptide amidase, encoded by G_PA14_58670.
- H2O + N-Acetyl-D-glucosamine(anhydrous)N-Acetylmuramyl-tetrapeptide => L-alanine-D-glutamate-meso-2,6-diaminoheptanedioate-D-alanine + N-Acetyl-D-glucosamine(anhydrous)N-Acetylmuramic acid in the cytosol. N-Acetyl-D-glucosamine(anhydrous)N-Acetylmuramyl-tetrapeptide amidase, encoded by G_PA14_58670.
- ATP + L-alanine-D-glutamate-meso-2,6-diaminoheptanedioate-D-alanine + UDP-N-acetylmuramate => ADP + Phosphate + H+ + UDP-N-acetylmuramoyl-L-alanyl-D-gamma-glutamyl-meso-2,6-diaminopimelate-D-alanine in the cytosol. UDP-N-acetylmuramate:L-alanyl-gamma-D-glutamyl-meso-diaminopimelate-D-alanine ligase (EC 6.3.2.-), encoded by G_PA14_11845.
- H2O + N-Acetyl-D-glucosamine(anhydrous)N-Acetylmuramyl-tetrapeptide => N-Acetyl-D-glucosamine + 1,6-anhydrous-N-Acetylmuramyl-tetrapeptide in the cytosol. N-Acetyl-D-glucosamine(anhydrous)N-Acetylmuramyl-tetrapeptide beta -1,4-N-acetylglucosaminidase (EC 3.2.1.52), encoded by G_PA14_25195.
- H2O + 1,6-anhydrous-N-Acetylmuramyl-tetrapeptide => L-alanine-D-glutamate-meso-2,6-diaminoheptanedioate-D-alanine + 1,6-anhydrous-N-Acetylmuramate in the cytosol. Anhydrous-N-Acetylmuramyl-tetrapeptide amidase, encoded by G_PA14_58670.
- H2O + Two disacharide linked murein units, tripeptide crosslinked tetrapeptide (A2pm->D-ala) (middle of chain) => Two linked disacharide tetrapeptide and tripeptide murein units (uncrosslinked, middle of chain) in the periplasm. Murein D,D-endopeptidase (murein3px4p) (periplasm) (EC 3.4.16.4, 3.4.21.-), encoded by G_PA14_24690 or G_PA14_53020.
- Two linked disacharide tetrapeptide and tripeptide murein units (uncrosslinked, middle of chain) => N-Acetyl-D-glucosamine(anhydrous)N-Acetylmuramyl-tripeptide + N-Acetyl-D-glucosamine(anhydrous)N-Acetylmuramyl-tetrapeptide in the periplasm. Murein lytic transglycosylase (murein4p3p) (periplasm) (EC 3.2.1.-), encoded by G_PA14_12080 or G_PA14_15720 or G_PA14_25000 or G_PA14_48520.
- H2O + N-Acetyl-D-glucosamine(anhydrous)N-Acetylmuramyl-tripeptide => L-alanine-D-glutamate-meso-2,6-diaminoheptanedioate + N-Acetyl-D-glucosamine(anhydrous)N-Acetylmuramic acid in the periplasm. N-Acetyl-D-glucosamine(anhydrous)N-Acetylmuramyl-tripeptide amidase (periplasm) (EC 3.5.1.28), encoded by G_PA14_65370.
- ATP [cytosol] + H2O [cytosol] + L-alanine-D-glutamate-meso-2,6-diaminoheptanedioate [periplasm] => ADP [cytosol] + Phosphate [cytosol] + H+ [cytosol] + L-alanine-D-glutamate-meso-2,6-diaminoheptanedioate [cytosol]. Tripeptide (LalaDgluMdap) transport via ABC system (periplasm), encoded by G_PA14_41130 or G_PA14_41140 or G_PA14_41150 or G_PA14_41160.
- H2O + N-Acetyl-D-glucosamine(anhydrous)N-Acetylmuramyl-tetrapeptide => L-alanine-D-glutamate-meso-2,6-diaminoheptanedioate-D-alanine + N-Acetyl-D-glucosamine(anhydrous)N-Acetylmuramic acid in the periplasm. N-Acetyl-D-glucosamine(anhydrous)N-Acetylmuramyl-tetrapeptide amidase (periplasm) (EC 3.5.1.28), encoded by G_PA14_65370.
- ATP [cytosol] + H2O [cytosol] + L-alanine-D-glutamate-meso-2,6-diaminoheptanedioate-D-alanine [periplasm] => ADP [cytosol] + Phosphate [cytosol] + H+ [cytosol] + L-alanine-D-glutamate-meso-2,6-diaminoheptanedioate-D-alanine [cytosol]. Tetrapeptide (LalaDgluMdapDala) transport via ABC system (periplasm), encoded by G_PA14_41130 or G_PA14_41140 or G_PA14_41150 or G_PA14_41160.
- H2O + Two disacharide linked murein units, pentapeptide crosslinked tetrapeptide (A2pm->D-ala) (middle of chain) => Two linked disacharide pentapeptide and tetrapeptide murein units (uncrosslinked, middle of chain) in the periplasm. Murein D,D-endopeptidase (murein5px4p) (periplasm) (EC 3.4.16.4, 3.4.21.-), encoded by G_PA14_24690 or G_PA14_53020.
- H2O + Three disacharide linked murein units (tetrapeptide crosslinked tetrapeptide (A2pm->D-ala) & tetrapeptide corsslinked tetrapeptide (A2pm->D-ala)) (middle of chain) => Three disacharide linked murein units (tetrapeptide crosslinked tetrapeptide (A2pm->D-ala), one uncrosslinked tetrapaptide) (middle of chain) in the periplasm. Murein D,D-endopeptidase (murein4px4px4p) (periplasm) (EC 3.4.16.4, 3.4.21.-), encoded by G_PA14_24690 or G_PA14_53020.
- Three disacharide linked murein units (tetrapeptide crosslinked tetrapeptide (A2pm->D-ala), one uncrosslinked tetrapaptide) (middle of chain) => N-Acetyl-D-glucosamine(anhydrous)N-Acetylmuramyl-tetrapeptide + Two disacharide linked murein units, tetrapeptide corsslinked tetrapeptide (A2pm->D-ala) (middle of chain) in the periplasm. Murein lytic transglycosylase (murein4px4p4p) (periplasm) (EC 3.2.1.-), encoded by G_PA14_12080 or G_PA14_15720 or G_PA14_25000 or G_PA14_48520.
- H2O + Two disacharide linked murein units, tetrapeptide corsslinked tetrapeptide (A2pm->D-ala) (middle of chain) => Two linked disacharide tetrapeptide murein units (uncrosslinked, middle of chain) in the periplasm. Murein D,D-endopeptidase (murein4px4p) (periplasm) (EC 3.4.16.4, 3.4.21.-), encoded by G_PA14_24690 or G_PA14_53020.
- Two linked disacharide tetrapeptide murein units (uncrosslinked, middle of chain) => 2 N-Acetyl-D-glucosamine(anhydrous)N-Acetylmuramyl-tetrapeptide in the periplasm. Murein lytic transglycosylase (murein4p4p) (periplasm) (EC 3.2.1.-), encoded by G_PA14_12080 or G_PA14_15720 or G_PA14_25000 or G_PA14_48520.
- Two linked disacharide tripeptide murein units (uncrosslinked, middle of chain) => 2 N-Acetyl-D-glucosamine(anhydrous)N-Acetylmuramyl-tripeptide in the periplasm. Murein lytic transglycosylase (murein3p3p) (periplasm) (EC 3.2.1.-), encoded by G_PA14_12080 or G_PA14_15720 or G_PA14_25000 or G_PA14_48520.